Pentose phosphate pathway in an organism or community that the file does not name
Subsystem of SRR9205843.asm1 (Gibbons-Lab/2021_microbiome_course_data), a genome-scale metabolic model of an organism or community that the file does not name. It holds 15 reactions and 18 genes.
The model file names no subsystems; reactions are grouped by the subsystem or pathway that their identifiers have in BiGG, VMH, KEGG or MetaCyc, so a group may be only a fragment of its pathway.

1. Glucose 6-phosphate dehydrogenase (G6PDH2r), EC 1.1.1.363, 1.1.1.49
   D-Glucose 6-phosphate + NADP+ <=> 6-phospho-D-glucono-1,5-lactone + H+ + NADPH  (cytosol)
   Genes: k141_201_24

2. 6-phosphogluconolactonase (PGL), EC 3.1.1.31
   6-phospho-D-glucono-1,5-lactone + H2O => 6-Phospho-D-gluconate + H+  (cytosol)
   Genes: k141_122_31 or k141_174_53 or k141_201_24 or k141_201_25

3. 6-phosphogluconate dehydratase (EDD), EC 4.2.1.12
   6-Phospho-D-gluconate => 2-Dehydro-3-deoxy-D-gluconate 6-phosphate + H2O  (cytosol)
   Genes: k141_100_144

4. 2-dehydro-3-deoxy-phosphogluconate aldolase (EDA), EC 4.1.2.14, 4.1.2.55
   2-Dehydro-3-deoxy-D-gluconate 6-phosphate => Glyceraldehyde 3-phosphate + Pyruvate  (cytosol)
   Genes: k141_160_42

5. Transaldolase (TALA), EC 2.2.1.2
   Glyceraldehyde 3-phosphate + Sedoheptulose 7-phosphate <=> D-Erythrose 4-phosphate + D-Fructose 6-phosphate  (cytosol)
   Genes: k141_214_92

6. Sedoheptulose 1,7-bisphosphate D-glyceraldehyde-3-phosphate-lyase (FBA3), EC 4.1.2.13
   Sedoheptulose 1,7-bisphosphate <=> Dihydroxyacetone phosphate + D-Erythrose 4-phosphate  (cytosol)
   Genes: k141_214_38

7. Transketolase (TKT2), EC 2.2.1.1
   D-Erythrose 4-phosphate + D-Xylulose 5-phosphate <=> D-Fructose 6-phosphate + Glyceraldehyde 3-phosphate  (cytosol)
   Genes: k141_73_12

8. Transketolase (TKT1), EC 2.2.1.1
   Alpha-D-Ribose 5-phosphate + D-Xylulose 5-phosphate <=> Glyceraldehyde 3-phosphate + Sedoheptulose 7-phosphate  (cytosol)
   Genes: k141_73_12

9. Phosphofructokinase (s7p) (PFK_3), EC 2.7.1.11
   ATP + Sedoheptulose 7-phosphate => ADP + H+ + Sedoheptulose 1,7-bisphosphate  (cytosol)
   Genes: k141_100_128 or k141_169_54 or k141_177_8

10. Sedoheptulose-bisphosphatase (SBP), EC 3.1.3.11, 3.1.3.37
   H2O + Sedoheptulose 1,7-bisphosphate => Phosphate + Sedoheptulose 7-phosphate  (cytosol)
   Genes: k141_201_16

11. Phosphogluconate dehydrogenase (GND), EC 1.1.1.351, 1.1.1.44
   6-Phospho-D-gluconate + NADP+ => CO2 + NADPH + D-Ribulose 5-phosphate  (cytosol)
   Genes: k141_201_23

12. Ribulose 5-phosphate 3-epimerase (RPE), EC 5.1.3.1
   D-Ribulose 5-phosphate <=> D-Xylulose 5-phosphate  (cytosol)
   Genes: k141_122_189

13. Ribose-5-phosphate isomerase (RPI), EC 5.3.1.6
   Alpha-D-Ribose 5-phosphate <=> D-Ribulose 5-phosphate  (cytosol)
   Genes: k141_100_88 or k141_73_11

14. Glucose 6 phosphate isomerase (G6PI), EC 5.1.3.15, 5.3.1.9
   D-Glucose 6-phosphate <=> Beta D glucose 6 phosphate  (cytosol)
   Genes: k141_169_282

15. Beta-D-Glucose-6-phosphate NADP+ 1-oxoreductase (G6PBDH), EC 1.1.1.363, 1.1.1.49
   Beta D glucose 6 phosphate + NADP+ => 6-phospho-D-glucono-1,5-lactone + H+ + NADPH  (cytosol)
   Genes: k141_201_24

Genes: k141_160_42, k141_100_144, k141_214_38, k141_201_24, k141_169_282, k141_201_23, k141_100_128, k141_169_54, k141_177_8, k141_122_31, k141_174_53, k141_201_25, k141_122_189, k141_100_88, k141_73_11, k141_201_16, k141_214_92, k141_73_12